One subsystem of SR_RA_Cellulose (itsamit/BovineGut), a genome-scale metabolic model of an organism or community that the file does not name: 12 reactions and 12 genes.
The model file names no subsystems; reactions are grouped by the subsystem or pathway that their identifiers have in BiGG, VMH, KEGG or MetaCyc, so a group may be only a fragment of its pathway.

- Cys-Gly + H2O ⇌ Glycine + L-Cysteine in the c0sr. L cysteinylglycine dipeptidase (EC 3.4.11.1, 3.4.11.2, 3.4.11.23), encoded by fig|6666666.1104745.peg.1364 or fig|6666666.1104745.peg.2866.
- gamma-Glutamylcysteine + ATP + Glycine → ADP + Phosphate + GSH + H+ in the c0sr. gamma-L-Glutamyl-L-cysteine:glycine ligase (ADP-forming) (EC 6.3.2.3), no gene assigned.
- H2O2 + 2 GSH → 2 H2O + Oxidized glutathione in the c0sr. Glutathione:hydrogen-peroxide oxidoreductase (EC 1.11.1.9), encoded by fig|6666666.1104745.peg.483 or fig|6666666.1104745.peg.483.
- 2 GSH + H2S2O3 ⇌ H+ + Sulfite + Oxidized glutathione + H2S in the c0sr. Thiosulfate:thiol sulfurtransferase (EC 2.8.1.3), encoded by fig|6666666.1104745.peg.655.
- ATP + L-Glutamate + L-Cysteine → ADP + Phosphate + H+ + gamma-Glutamylcysteine in the c0sr. L-Glutamate:L-cysteine gamma-ligase (ADP-forming) (EC 6.3.2.2), no gene assigned.
- Isocitrate + NADP → NADPH + CO2 + 2-Oxoglutarate in the c0sr. Isocitrate:NADP+ oxidoreductase (decarboxylating) (EC 1.1.1.42), no gene assigned.
- Cys-Gly + H2O ⇌ Glycine + L-Cysteine in the c0ra. L cysteinylglycine dipeptidase (EC 3.4.11.1, 3.4.11.2, 3.4.11.23), encoded by fig|6666666.1104744.peg.65 or fig|6666666.1104744.peg.469.
- Glycine + ATP + gamma-Glutamylcysteine → Phosphate + ADP + H+ + GSH in the c0ra. gamma-L-Glutamyl-L-cysteine:glycine ligase (ADP-forming) (EC 6.3.2.3), encoded by unknown gene.
- H2O2 + 2 GSH → 2 H2O + Oxidized glutathione in the c0ra. Glutathione:hydrogen-peroxide oxidoreductase (EC 1.11.1.9), encoded by fig|6666666.1104744.peg.656 or fig|6666666.1104744.peg.3428 or fig|6666666.1104744.peg.3428 or fig|6666666.1104744.peg.656.
- 2 GSH + H2S2O3 ⇌ H+ + Sulfite + Oxidized glutathione + H2S in the c0ra. Thiosulfate:thiol sulfurtransferase (EC 2.8.1.3), encoded by fig|6666666.1104744.peg.1859 or fig|6666666.1104744.peg.1120.
- L-Glutamate + L-Cysteine + ATP → Phosphate + gamma-Glutamylcysteine + ADP + H+ in the c0ra. L-Glutamate:L-cysteine gamma-ligase (ADP-forming) (EC 6.3.2.2), encoded by fig|6666666.1104744.peg.2618.
- 5-Oxoproline + 2 H2O + ATP → ADP + Phosphate + L-Glutamate + H+ in the c0ra. 5 oxo L proline amidohydrolase ATP hydrolysing (EC 3.5.2.9), encoded by fig|6666666.1104744.peg.1349.

Subsystem: Glutathione metabolism